MetaCyc:rubber biosynthesis in an organism or community that the file does not name
Subsystem of Model Exported from COBRA Toolbox (emilpaulitz/PCM), a genome-scale metabolic model of an organism or community that the file does not name. It holds 6 reactions and 6 genes.

- 3 H+, proton + [PR0101] Isopentenyl_diphosphate + [PR010301] trans_trans-Farnesyl_diphosphate → Diphosphate, Pyrophosphate + trans,trans,cis-Geranylgeranyl diphosphate in the chloroplast. farnesyl diphosphate:isopentenyl diphosphate farnesyl cistransferase, encoded by ATShahdara_3G18980. Imported from aragem model, gpr from Uniprot
- 3 H+, proton + [PR0101] Isopentenyl_diphosphate + [PR010301] trans_trans-Farnesyl_diphosphate → Diphosphate, Pyrophosphate + trans,trans,cis-Geranylgeranyl diphosphate in the chloroplast. farnesyl diphosphate:isopentenyl diphosphate farnesyl cistransferase, encoded by ATShahdara_3G19000. Imported from aragem model, gpr from Uniprot
- 3 H+, proton + [PR0101] Isopentenyl_diphosphate + [PR010301] trans_trans-Farnesyl_diphosphate → Diphosphate, Pyrophosphate + trans,trans,cis-Geranylgeranyl diphosphate in the chloroplast. farnesyl diphosphate:isopentenyl diphosphate farnesyl cistransferase, encoded by ATShahdara_3G19030. Imported from aragem model, gpr from Uniprot
- 3 H+, proton + [PR0101] Isopentenyl_diphosphate + [PR010301] trans_trans-Farnesyl_diphosphate → Diphosphate, Pyrophosphate + trans,trans,cis-Geranylgeranyl diphosphate in the chloroplast. farnesyl diphosphate:isopentenyl diphosphate farnesyl cistransferase, encoded by ATShahdara_3G38440. Imported from aragem model, gpr from Uniprot
- 3 H+, proton + [PR0101] Isopentenyl_diphosphate + [PR010301] trans_trans-Farnesyl_diphosphate → Diphosphate, Pyrophosphate + trans,trans,cis-Geranylgeranyl diphosphate in the chloroplast. farnesyl diphosphate:isopentenyl diphosphate farnesyl cistransferase, encoded by ATShahdara_3G39530. Imported from aragem model, gpr from Uniprot
- 3 H+, proton + [PR0101] Isopentenyl_diphosphate + [PR010301] trans_trans-Farnesyl_diphosphate → Diphosphate, Pyrophosphate + trans,trans,cis-Geranylgeranyl diphosphate in the chloroplast. farnesyl diphosphate:isopentenyl diphosphate farnesyl cistransferase, encoded by ATShahdara_4G43760. Imported from aragem model, gpr from Uniprot